A KEGG organism pathway
Organism: Phalaenopsis equestris (Eukaryotes > Plants > Monocots > Orchid family) (part 8 of 12)
The steps and any description are KEGG's general ones. This genome's genes are matched to them by orthology.

[Further reactions]
- 11-cis-Retinol <=> 11-cis-Retinyl palmitate. Palmitoyl-CoA + 11-cis-Retinol <=> CoA + 11-cis-Retinyl palmitate (R08381, EC 2.3.1.76). Catalysed by diacylglycerol O-acyltransferase 1: 110022299.
- Retinol <=> Retinal. Retinol + NADP+ <=> Retinal + NADPH + H+ (R08379, EC 1.1.1.300). Catalysed by dehydrogenase/reductase SDR family member 4: 110037823; retinol dehydrogenase 12: 110022984.
- Hexadecanoic acid <=> 16-Hydroxypalmitate. Hexadecanoic acid + [Reduced NADPH---hemoprotein reductase] + Oxygen <=> 16-Hydroxypalmitate + [Oxidized NADPH---hemoprotein reductase] + H2O (R09451, EC 1.14.14.80, 1.14.-.-). Catalysed by fatty acid omega-hydroxylase: 110030109; long-chain fatty acid omega-monooxygenase: 110023878.
- CoA <=> Acyl-carrier protein. CoA + Apo-[acyl-carrier protein] <=> Adenosine 3',5'-bisphosphate + Acyl-carrier protein (R01625, EC 2.7.8.-). Catalysed by 4'-phosphopantetheinyl transferase: 110018180, 110024640.
- Pantetheine 4'-phosphate <=> Dephospho-CoA. Dephospho-CoA + H2O <=> Pantetheine 4'-phosphate + AMP (R03036, EC 3.6.1.9). Catalysed by ectonucleotide pyrophosphatase/phosphodiesterase family member 1/3: 110026812.
- Hexadecanoyl-[acp] <=> Hexadecenoyl-[acyl-carrier protein]. Hexadecanoyl-[acp] + 2 Reduced ferredoxin + Oxygen + 2 H+ <=> Hexadecenoyl-[acyl-carrier protein] + 2 Oxidized ferredoxin + 2 H2O (R08161, EC 1.14.19.2). Catalysed by acyl-[acyl-carrier protein] desaturase: 110019909, 110026120, 110036318.
- Hexadecenoyl-[acyl-carrier protein] <=> (9Z)-Hexadecenoic acid. Hexadecenoyl-[acyl-carrier protein] + H2O <=> Acyl-carrier protein + (9Z)-Hexadecenoic acid (R08162, EC 3.1.2.14). Catalysed by fatty acyl-ACP thioesterase A: 110030391, 110030882, 110037828, 110038765.
- Acetyl-CoA <=> Malonyl-CoA. Malonyl-CoA <=> Acetyl-CoA + CO2 (R00233, EC 4.1.1.9). Catalysed by malonyl-CoA decarboxylase: 110023312.
- Malonyl-CoA <=> Very-long-chain 3-oxoacyl-CoA. Very-long-chain acyl-CoA + Malonyl-CoA <=> Very-long-chain 3-oxoacyl-CoA + CO2 + CoA (R10825, EC 2.3.1.199). Catalysed by 3-ketoacyl-CoA synthase: 110018831, 110019290, 110019965, 110024784, 110026642, 110027196, 110027349, 110027560, 110027699, 110028540, 110028548, 110029416, 110029795, 110029977, 110033128, 110038920.
- Acetoacetyl-CoA <=> (S)-3-Hydroxybutanoyl-CoA. (S)-3-Hydroxybutanoyl-CoA + NADP+ <=> Acetoacetyl-CoA + NADPH + H+ (R01976, EC 1.1.1.157). Catalysed by 3-hydroxybutyryl-CoA dehydrogenase: 110023376.
- beta-Sitosterol <=> Stigmasterol. beta-Sitosterol + NADPH + H+ + Oxygen <=> Stigmasterol + NADP+ + 2 H2O (R07489, EC 1.14.19.41). Catalysed by sterol 22-desaturase: 110029296.
- Episterol <=> 5,7,24(28)-Ergostatrienol. Episterol + 2 Ferrocytochrome b5 + Oxygen + 2 H+ <=> 5,7,24(28)-Ergostatrienol + 2 Ferricytochrome b5 + 2 H2O (R07505). Catalysed by Delta7-sterol 5-desaturase: 110026203, 110026229.
- 24-Methylenecholesterol <=> 24-epi-Campesterol. 24-Methylenecholesterol + NADPH + H+ <=> 24-epi-Campesterol + NADP+ (R11096, EC 1.3.1.-). Catalysed by Delta24-sterol reductase: 110030816, 110030965.
- 24-epi-Campesterol <=> Brassicasterol. 24-epi-Campesterol + NADPH + H+ + Oxygen <=> Brassicasterol + NADP+ + 2 H2O (R11097, EC 1.14.19.41). Catalysed by sterol 22-desaturase: 110029296.
- Carnosine <=> beta-Alanyl-N(pi)-methyl-L-histidine. S-Adenosyl-L-methionine + Carnosine <=> S-Adenosyl-L-homocysteine + beta-Alanyl-N(pi)-methyl-L-histidine (R02144, EC 2.1.1.22). Catalysed by carnosine N-methyltransferase: 110021767.
- Methylmalonate <=> (R)-Methylmalonyl-CoA. Methylmalonate + CoA + ATP <=> (R)-Methylmalonyl-CoA + AMP + Diphosphate (R03383, EC 6.2.1.-). Catalysed by malonyl-CoA/methylmalonyl-CoA synthetase: 110020552.
- Propanoyl-CoA <=> 2-Methylacetoacetyl-CoA. Propanoyl-CoA + Acetyl-CoA <=> CoA + 2-Methylacetoacetyl-CoA (R00927, EC 2.3.1.16). Catalysed by acetyl-CoA acyltransferase 1: 110020737, 110036060.
- Propanoyl-CoA <=> Enzyme N6-(S-propyldihydrolipoyl)lysine. Propanoyl-CoA + Enzyme N6-(dihydrolipoyl)lysine <=> CoA + Enzyme N6-(S-propyldihydrolipoyl)lysine (R10998, EC 2.3.1.168). Catalysed by 2-oxoisovalerate dehydrogenase E2 component (dihydrolipoyl transacylase): 110031004.
- L-Glutamate <=> L-Glutamine. L-Glutamine + H2O <=> L-Glutamate + Ammonia (R00256, EC 6.3.5.5). Catalysed by carbamoyl-phosphate synthase large subunit: 110023676; carbamoyl-phosphate synthase small subunit: 110030431.
- 2-Oxoglutaramate <=> 2-Oxoglutarate. 2-Oxoglutaramate + H2O <=> 2-Oxoglutarate + Ammonia (R00269, EC 3.5.1.3). Catalysed by omega-amidase: 110027383.
- 2-Oxoglutarate <=> L-Glutamate. 2 L-Glutamate + NAD+ <=> L-Glutamine + 2-Oxoglutarate + NADH + H+ (R00093, EC 1.4.1.14). Catalysed by glutamate synthase (NADH): 110020245.
- L-Glutamate <=> (S)-1-Pyrroline-5-carboxylate. (S)-1-Pyrroline-5-carboxylate + NAD+ + 2 H2O <=> L-Glutamate + NADH + H+ (R00707, EC 1.2.1.88). Catalysed by 1-pyrroline-5-carboxylate dehydrogenase: 110018068, 110037040.
- 2-Oxoglutarate <=> L-Glutamate. L-Glutamate + NAD+ + H2O <=> 2-Oxoglutarate + Ammonia + NADH + H+ (R00243, EC 1.4.1.3). Catalysed by glutamate dehydrogenase (NAD(P)+): 110020356, 110024588, 110030713.
- Glyoxylate <=> Glycolate. Glycolate + NADP+ <=> Glyoxylate + NADPH + H+ (R00465, EC 1.1.1.79). Catalysed by glyoxylate/hydroxypyruvate reductase: 110019741; glyoxylate/succinic semialdehyde reductase: 110018475.
- (4R)-4-Hydroxy-2-oxoglutarate <=> L-erythro-4-Hydroxyglutamate. L-erythro-4-Hydroxyglutamate + 2-Oxoglutarate <=> (4R)-4-Hydroxy-2-oxoglutarate + L-Glutamate (R05052, EC 2.6.1.1). Catalysed by aspartate aminotransferase, chloroplastic: 110029155; aspartate aminotransferase, cytoplasmic: 110020645; aspartate aminotransferase, mitochondrial: 110029779.
- L-erythro-4-Hydroxyglutamate <=> L-1-Pyrroline-3-hydroxy-5-carboxylate. L-1-Pyrroline-3-hydroxy-5-carboxylate + NAD+ + 2 H2O <=> L-erythro-4-Hydroxyglutamate + NADH + H+ (R04444, EC 1.2.1.88). Catalysed by 1-pyrroline-5-carboxylate dehydrogenase: 110018068, 110037040.
- L-erythro-4-Hydroxyglutamate <=> L-1-Pyrroline-3-hydroxy-5-carboxylate. L-1-Pyrroline-3-hydroxy-5-carboxylate + NADP+ + 2 H2O <=> L-erythro-4-Hydroxyglutamate + NADPH + H+ (R04445, EC 1.2.1.88). Catalysed by 1-pyrroline-5-carboxylate dehydrogenase: 110018068, 110037040.
- L-erythro-4-Hydroxyglutamate <=> L-4-Hydroxyglutamate semialdehyde. L-erythro-4-Hydroxyglutamate + NADH + H+ <=> L-4-Hydroxyglutamate semialdehyde + NAD+ + H2O (R05051, EC 1.2.1.88). Catalysed by 1-pyrroline-5-carboxylate dehydrogenase: 110018068, 110037040.
- L-Serine + Glyoxylate <=> Glycine + Hydroxypyruvate. L-Serine + Pyruvate <=> Hydroxypyruvate + L-Alanine (R00585, EC 2.6.1.51). Catalysed by alanine-glyoxylate transaminase / serine-glyoxylate transaminase / serine-pyruvate transaminase: 110038981.
- Pyridoxine <=> Pyridoxine phosphate. ATP + Pyridoxine <=> ADP + Pyridoxine phosphate (R01909, EC 2.7.1.35). Catalysed by pyridoxine kinase: 110038025.
- Glycine <=> L-Threonine. L-Threonine <=> Glycine + Acetaldehyde (R00751, EC 4.1.2.48). Catalysed by threonine aldolase: 110027694.
- Hydrogen cyanide + L-Cysteine <=> 3-Cyano-L-alanine. L-Cysteine + Hydrogen cyanide <=> Hydrogen sulfide + 3-Cyano-L-alanine (R03524, EC 4.4.1.9). Catalysed by L-3-cyanoalanine synthase/ cysteine synthase: 110025102.
- 3-Cyano-L-alanine <=> L-Aspartate. 3-Cyano-L-alanine + 2 H2O <=> L-Aspartate + Ammonia (R00486, EC 3.5.5.4). Catalysed by beta-cyano-L-alanine hydratase/nitrilase: 110023533.
- Acetate <=> Acetyl adenylate. ATP + Acetate <=> Diphosphate + Acetyl adenylate (R00316, EC 6.2.1.1). Catalysed by acetyl-CoA synthetase: 110025276; acetate/butyrate---CoA ligase: 110030858.
- Acetyl adenylate <=> Acetyl-CoA. Acetyl adenylate + CoA <=> AMP + Acetyl-CoA (R00236, EC 6.2.1.1). Catalysed by acetyl-CoA synthetase: 110025276; acetate/butyrate---CoA ligase: 110030858.
- Acetaldehyde <=> Acetate. Acetaldehyde + NAD+ + H2O <=> Acetate + NADH + H+ (R00710, EC 1.2.1.3). Catalysed by aldehyde dehydrogenase (NAD+): 110018174, 110030263, 110033053, 110033057, 110033634, 110038308; aldehyde dehydrogenase family 7 member A1: 110026035.
- (R)-Lactate <=> Methylglyoxal. (R)-Lactate <=> Methylglyoxal + H2O (R09796, EC 4.2.1.130). Catalysed by D-lactate dehydratase: 110033908.
- Pyruvate <=> (R)-Lactate. (R)-Lactate + 2 Ferricytochrome c <=> Pyruvate + 2 Ferrocytochrome c + 2 H+ (R00197, EC 1.1.2.4). Catalysed by D-lactate dehydrogenase (cytochrome): 110033844.
- Acetyl phosphate <=> Acetate. Acetyl phosphate + H2O <=> Acetate + Orthophosphate (R00317, EC 3.6.1.7). Catalysed by acylphosphatase: 110019544, 110026384.
- Pyruvate <=> Acetyl-CoA. Pyruvate + CoA + NAD+ <=> Acetyl-CoA + CO2 + NADH + H+ (R00209, EC 1.2.1.104). Catalysed by pyruvate dehydrogenase E1 component subunit alpha: 110029319, 110038179; pyruvate dehydrogenase E1 component subunit beta: 110025328, 110025672, 110037768; dihydrolipoyl dehydrogenase: 110023460, 110030333, 110034825, 110037608, 110039085; pyruvate dehydrogenase E2 component (dihydrolipoyllysine-residue acetyltransferase): 110018158, 110023727, 110028242, 110031967.
- Pyruvate <=> (S)-Lactate. (S)-Lactate + NAD+ <=> Pyruvate + NADH + H+ (R00703, EC 1.1.1.27). Catalysed by L-lactate dehydrogenase: 110036944.
- Pyruvate <=> L-Cysteine. L-Cysteine + H2O <=> Hydrogen sulfide + Pyruvate + Ammonia (R00782, EC 4.4.1.13, 4.4.1.28). Catalysed by cysteine-S-conjugate beta-lyase: 110037835; L-cysteine desulfhydrase: 110029309.
- L-Cystine <=> Thiocysteine. L-Cystine + H2O <=> Pyruvate + Ammonia + Thiocysteine (R02408, EC 4.4.1.13). Catalysed by cysteine-S-conjugate beta-lyase: 110037835.
- L-Cysteate <=> 3-Sulfopyruvate. L-Cysteate + 2-Oxoglutarate <=> 3-Sulfopyruvate + L-Glutamate (R02433, EC 2.6.1.1). Catalysed by aspartate aminotransferase, chloroplastic: 110029155; aspartate aminotransferase, cytoplasmic: 110020645; aspartate aminotransferase, mitochondrial: 110029779.
- Pyruvate <=> Mercaptopyruvate. Mercaptopyruvate + Thioredoxin <=> Hydrogen sulfide + Pyruvate + Thioredoxin disulfide (R03105, EC 2.8.1.2). Catalysed by thiosulfate/3-mercaptopyruvate sulfurtransferase: 110022179.
- D-Cysteine <=> Pyruvate. D-Cysteine + H2O <=> Hydrogen sulfide + Ammonia + Pyruvate (R01874, EC 4.4.1.15). Catalysed by D-cysteine desulfhydrase: 110027872.
- 3-Sulfinylpyruvate <=> 3-Sulfino-L-alanine. 3-Sulfino-L-alanine + 2-Oxoglutarate <=> 3-Sulfinylpyruvate + L-Glutamate (R02619, EC 2.6.1.1). Catalysed by aspartate aminotransferase, chloroplastic: 110029155; aspartate aminotransferase, cytoplasmic: 110020645; aspartate aminotransferase, mitochondrial: 110029779.
- L-Cysteine + [Enzyme]-cysteine <=> [Enzyme]-S-sulfanylcysteine. [Enzyme]-cysteine + L-Cysteine <=> [Enzyme]-S-sulfanylcysteine + L-Alanine (R07460, EC 2.8.1.7). Catalysed by cysteine desulfurase: 110023724, 110038010.
- 3-Sulfino-L-alanine <=> Hypotaurine. 3-Sulfino-L-alanine <=> Hypotaurine + CO2 (R02466, EC 4.1.1.15). Catalysed by glutamate decarboxylase: 110021898, 110022221, 110022223.
- Taurine <=> L-Cysteate. L-Cysteate <=> Taurine + CO2 (R01682, EC 4.1.1.15). Catalysed by glutamate decarboxylase: 110021898, 110022221, 110022223.
- Hypotaurine <=> Taurine. Hypotaurine + NADPH + H+ + Oxygen <=> Taurine + NADP+ + H2O (R12959, EC 1.8.1.-). Catalysed by dimethylaniline monooxygenase (N-oxide forming) / hypotaurine monooxygenase: 110020479, 110026710, 110027982, 110028215, 110028220, 110038102.
- Mercaptopyruvate <=> L-Cysteine. L-Cysteine + 2-Oxoglutarate <=> Mercaptopyruvate + Glutamate (R00896, EC 2.6.1.1). Catalysed by aspartate aminotransferase, chloroplastic: 110029155; aspartate aminotransferase, cytoplasmic: 110020645; aspartate aminotransferase, mitochondrial: 110029779.
- Phosphoenolpyruvate <=> Pyruvate. Nucleoside triphosphate + Pyruvate <=> NDP + Phosphoenolpyruvate (R02320, EC 2.7.1.40). Catalysed by pyruvate kinase: 110021144, 110021809, 110022521, 110022612, 110022808, 110025343, 110026296, 110029100, 110031073, 110031466.
- Oxaloacetate <=> L-Aspartate. L-Aspartate + H2O + Oxygen <=> Oxaloacetate + Ammonia + Hydrogen peroxide (R00357, EC 1.4.3.16). Catalysed by L-aspartate oxidase: 110022989.
- Glyoxylate <=> Glycolate. Glycolate + NAD+ <=> Glyoxylate + NADH + H+ (R00717, EC 1.1.1.29). Catalysed by glycerate dehydrogenase: 110035478.
- 2-Oxoglutarate <=> Succinyl-CoA. 2-Oxoglutarate + CoA + NAD+ <=> Succinyl-CoA + CO2 + NADH + H+ (R08549, EC 1.2.1.105). Catalysed by 2-oxoglutarate dehydrogenase E1 component: 110026413; dihydrolipoyl dehydrogenase: 110023460, 110030333, 110034825, 110037608, 110039085; 2-oxoglutarate dehydrogenase E2 component (dihydrolipoamide succinyltransferase): 110024014.
- trans,trans-Farnesyl diphosphate <=> Squalene. 2 trans,trans-Farnesyl diphosphate + NADPH + H+ <=> Squalene + 2 Diphosphate + NADP+ (R06223, EC 2.5.1.21). Catalysed by farnesyl-diphosphate farnesyltransferase: 110018227, 110030022.
- Lanosterol <=> 4,4-Dimethyl-5alpha-cholesta-8,14,24-trien-3beta-ol. Lanosterol + 6 Reduced ferredoxin + 6 H+ + 3 Oxygen <=> 4,4-Dimethyl-5alpha-cholesta-8,14,24-trien-3beta-ol + Formate + 6 Oxidized ferredoxin + 4 H2O (R12323, EC 1.14.15.36). Catalysed by sterol 14alpha-demethylase: 110032189.
- Zymosterol <=> 5alpha-Cholesta-7,24-dien-3beta-ol (R04804, EC 5.3.3.5). Catalysed by cholestenol Delta-isomerase: 110025271.
- Desmosterol <=> Cholesterol. Cholesterol + NADP+ <=> Desmosterol + H+ + NADPH (R01457, EC 1.3.1.72). Catalysed by Delta24-sterol reductase: 110030816, 110030965.
- 7-Dehydrodesmosterol <=> 7-Dehydrocholesterol. 7-Dehydrodesmosterol + NADPH + H+ <=> 7-Dehydrocholesterol + NADP+ (R07507, EC 1.3.1.72). Catalysed by Delta24-sterol reductase: 110030816, 110030965.
- Lathosterol <=> 5alpha-Cholesta-7,24-dien-3beta-ol. Lathosterol + NADP+ <=> 5alpha-Cholesta-7,24-dien-3beta-ol + NADPH + H+ (R05703, EC 1.3.1.72). Catalysed by Delta24-sterol reductase: 110030816, 110030965.
- 2-Methylpropanoyl-CoA <=> 2-Methylprop-2-enoyl-CoA. 2-Methylpropanoyl-CoA + Acceptor <=> 2-Methylprop-2-enoyl-CoA + Reduced acceptor (R02661, EC 1.3.8.7). Catalysed by acyl-CoA dehydrogenase: 110023661.
- 2-Methylprop-2-enoyl-CoA <=> (S)-3-Hydroxyisobutyryl-CoA. 2-Methylprop-2-enoyl-CoA + H2O <=> (S)-3-Hydroxyisobutyryl-CoA (R04224, EC 4.2.1.17). Catalysed by enoyl-CoA hydratase: 110019283.
- (S)-3-Hydroxyisobutyryl-CoA <=> (S)-3-Hydroxyisobutyrate. (S)-3-Hydroxyisobutyryl-CoA + H2O <=> CoA + (S)-3-Hydroxyisobutyrate (R05064, EC 3.1.2.4). Catalysed by 3-hydroxyisobutyryl-CoA hydrolase: 110017839, 110018168, 110023097, 110028144, 110036557, 110039455.
- (S)-3-Hydroxyisobutyrate <=> (S)-Methylmalonate semialdehyde. (S)-3-Hydroxyisobutyrate + NAD+ <=> (S)-Methylmalonate semialdehyde + NADH + H+ (R05066, EC 1.1.1.31). Catalysed by 3-hydroxyisobutyrate dehydrogenase: 110017930, 110024338; 3-hydroxyisobutyrate/3-hydroxypropionate dehydrogenase: 110023183.
- (S)-Methylmalonate semialdehyde <=> Propanoyl-CoA. (S)-Methylmalonate semialdehyde + CoA + NAD+ <=> Propanoyl-CoA + CO2 + NADH + H+ (R00935, EC 1.2.1.27). Catalysed by malonate-semialdehyde dehydrogenase (acetylating) / methylmalonate-semialdehyde dehydrogenase: 110030729.
- (S)-Methylmalonate semialdehyde <=> Methylmalonate. (S)-Methylmalonate semialdehyde + NAD+ + H2O <=> Methylmalonate + NADH + H+ (R03869, EC 1.2.1.3). Catalysed by aldehyde dehydrogenase (NAD+): 110018174, 110030263, 110033053, 110033057, 110033634, 110038308; aldehyde dehydrogenase family 7 member A1: 110026035.
- 2-Methylpropanoyl-CoA <=> [Dihydrolipoyllysine-residue (2-methylpropanoyl)transferase] S-(2-methylpropanoyl)dihydrolipoyllysine. 2-Methylpropanoyl-CoA + Enzyme N6-(dihydrolipoyl)lysine <=> CoA + [Dihydrolipoyllysine-residue (2-methylpropanoyl)transferase] S-(2-methylpropanoyl)dihydrolipoyllysine (R02662, EC 2.3.1.168). Catalysed by 2-oxoisovalerate dehydrogenase E2 component (dihydrolipoyl transacylase): 110031004.
- (9Z,12Z,15Z)-Octadecatrienoic acid <=> Phosphatidylcholine. Phosphatidylcholine + H2O <=> 1-Acyl-sn-glycero-3-phosphocholine + (9Z,12Z,15Z)-Octadecatrienoic acid (R07859, EC 3.1.1.4). Catalysed by secretory phospholipase A2: 110027503; TAG lipase / steryl ester hydrolase / phospholipase A2 / LPA acyltransferase: 110021682, 110028397.
- Phosphatidylcholine <=> Phosphatidate. Phosphatidylcholine + H2O <=> Phosphatidate + Choline (R01310, EC 3.1.4.4). Catalysed by phospholipase D1/2: 110019155, 110019210, 110024586, 110027456, 110028147, 110028388; phospholipase D3/4: 110025205.
- (9Z,12Z,15Z)-Octadecatrienoic acid <=> Phosphatidylcholine. Phosphatidylcholine + H2O <=> 2-Acyl-sn-glycero-3-phosphocholine + (9Z,12Z,15Z)-Octadecatrienoic acid (R07860, EC 3.1.1.32). Catalysed by phospholipase A1: 110027789, 110035980; phospholipase A1: 110019541, 110036270.
- Phenylpyruvate <=> 2-Hydroxyphenylacetate. Phenylpyruvate + Oxygen <=> 2-Hydroxyphenylacetate + CO2 (R01372, EC 1.13.11.27). Catalysed by 4-hydroxyphenylpyruvate dioxygenase: 110037250.
- Phenylpyruvate <=> 2-Hydroxy-3-phenylpropenoate (R01378, EC 5.3.2.1). Catalysed by phenylpyruvate tautomerase: 110023443, 110033913.
- 2-Phenylacetamide <=> Phenylacetic acid. 2-Phenylacetamide + H2O <=> Phenylacetic acid + Ammonia (R02540, EC 3.5.1.4). Catalysed by amidase: 110022052, 110024931, 110025239, 110027130, 110029358, 110029359, 110029361, 110029367, 110032201, 110037660, 110038739.
- 3-Fumarylpyruvate <=> Fumarate + Pyruvate. 3-Fumarylpyruvate + H2O <=> Fumarate + Pyruvate (R01085, EC 3.7.1.5). Catalysed by acylpyruvate hydrolase: 110026719.
- L-Phenylalanine <=> Phenethylamine. L-Phenylalanine <=> Phenethylamine + CO2 (R00699, EC 4.1.1.28). Catalysed by aromatic-L-amino-acid/L-tryptophan decarboxylase: 110031349, 110031367, 110034561, 110038897.
- L-Tyrosine + 3,4-Dihydroxy-L-phenylalanine <=> Dopaquinone. 3,4-Dihydroxy-L-phenylalanine + L-Tyrosine + Oxygen <=> Dopaquinone + 3,4-Dihydroxy-L-phenylalanine + H2O (R02078, EC 1.10.3.1). Catalysed by polyphenol oxidase: 110020969, 110021009, 110027562, 110032116, 110032142, 110036304.
- 3-(4-Hydroxyphenyl)pyruvate <=> 2-Hydroxy-3-(4-hydroxyphenyl)propenoate (R03342, EC 5.3.2.1). Catalysed by phenylpyruvate tautomerase: 110023443, 110033913.
- Mandelonitrile <=> Prunasin. Prunasin + H2O <=> Mandelonitrile + D-Glucose (R02558, EC 3.2.1.21). Catalysed by beta-glucosidase: 110020528, 110022896, 110024203, 110024215, 110028803, 110028817; beta-glucosidase: 110024930, 110024936, 110025189.
- Prunasin <=> Amygdalin. Prunasin + D-Glucose <=> Amygdalin + H2O (R02985, EC 3.2.1.21). Catalysed by beta-glucosidase: 110020528, 110022896, 110024203, 110024215, 110028803, 110028817; beta-glucosidase: 110024930, 110024936, 110025189.
- Caffeate <=> Caffeoyl-CoA. ATP + Caffeate + CoA <=> AMP + Diphosphate + Caffeoyl-CoA (R01943, EC 6.2.1.12). Catalysed by 4-coumarate--CoA ligase: 110018262, 110020293, 110022678, 110026381, 110030661, 110035223, 110035411, 110038424.
- Caffeoyl-CoA <=> Eriodictyol chalcone. Caffeoyl-CoA + 3 Malonyl-CoA <=> Eriodictyol chalcone + 4 CoA + 3 CO2 (R07988, EC 2.3.1.74). Catalysed by chalcone synthase: 110018302, 110018892, 110018893, 110018896, 110032208.
- Eriodictyol <=> Taxifolin. Eriodictyol + 2-Oxoglutarate + Oxygen <=> Taxifolin + Succinate + CO2 (R03640, EC 1.14.11.9). Catalysed by naringenin 3-dioxygenase: 110032785, 110037298.
- Taxifolin <=> Quercetin. Taxifolin + 2-Oxoglutarate + Oxygen <=> Quercetin + Succinate + CO2 + H2O (R02160, EC 1.14.20.6). Catalysed by flavonol synthase: 110019794.
- Isoquercitrin <=> Rutin. Isoquercitrin + UDP-L-rhamnose <=> Rutin + UDP (R04900, EC 2.4.1.159). Catalysed by flavonol-3-O-glucoside L-rhamnosyltransferase: 110020195.
- Quercetin <=> Isoquercitrin. Isoquercitrin + H2O <=> Quercetin + beta-D-Glucose (R13065, EC 3.2.1.21). Catalysed by beta-glucosidase: 110020528, 110022896, 110024203, 110024215, 110028803, 110028817; beta-glucosidase: 110024930, 110024936, 110025189.
- Taxifolin <=> Dihydrokaempferol. Dihydrokaempferol + [Reduced NADPH---hemoprotein reductase] + Oxygen <=> Taxifolin + [Oxidized NADPH---hemoprotein reductase] + H2O (R03124, EC 1.14.14.82). Catalysed by flavonoid 3'-monooxygenase: 110019582, 110022396, 110031953, 110031993, 110032025, 110038151.
- Dihydrokaempferol <=> cis-3,4-Leucopelargonidin. cis-3,4-Leucopelargonidin + 2-Oxoglutarate + Oxygen <=> Dihydrokaempferol + Succinate + CO2 + H2O (R06540, EC 1.14.20.4). Catalysed by anthocyanidin synthase: 110019740.
- Caffeate <=> Ferulate. S-Adenosyl-L-methionine + Caffeate <=> S-Adenosyl-L-homocysteine + Ferulate (R03366, EC 2.1.1.68). Catalysed by caffeic acid 3-O-methyltransferase / acetylserotonin O-methyltransferase / flavone 3'-O-methyltransferase: 110020850, 110023022, 110023954, 110023969, 110026827, 110031091, 110034484, 110039323.
- Ferulate <=> Feruloyl-CoA. ATP + Ferulate + CoA <=> AMP + Diphosphate + Feruloyl-CoA (R02194, EC 6.2.1.12). Catalysed by 4-coumarate--CoA ligase: 110018262, 110020293, 110022678, 110026381, 110030661, 110035223, 110035411, 110038424.
- 5-Hydroxyferuloyl-CoA <=> 5-Hydroxyconiferaldehyde. 5-Hydroxyferuloyl-CoA + NADPH + H+ <=> 5-Hydroxyconiferaldehyde + CoA + NADP+ (R06569, EC 1.2.1.44). Catalysed by cinnamoyl-CoA reductase: 110024447, 110032846.
- 5-Hydroxyferuloyl-CoA <=> Sinapoyl-CoA. 5-Hydroxyferuloyl-CoA + S-Adenosyl-L-methionine <=> Sinapoyl-CoA + S-Adenosyl-L-homocysteine (R06578, EC 2.1.1.104). Catalysed by caffeoyl-CoA O-methyltransferase: 110023518, 110028638, 110031934, 110031935.
- Sinapoyl-CoA <=> Sinapoyl aldehyde. Sinapoyl aldehyde + CoA + NADP+ <=> Sinapoyl-CoA + NADPH + H+ (R02220, EC 1.2.1.44). Catalysed by cinnamoyl-CoA reductase: 110024447, 110032846.
- Ferulate <=> 5-Hydroxyferulic acid. Ferulate + NADPH + H+ + Oxygen <=> 5-Hydroxyferulic acid + NADP+ + H2O (R07440, EC 1.14.13.-). Catalysed by ferulate-5-hydroxylase: 110039598.
- 5-Hydroxyferulic acid <=> Sinapate. S-Adenosyl-L-methionine + 5-Hydroxyferulic acid <=> S-Adenosyl-L-homocysteine + Sinapate (R02379, EC 2.1.1.68). Catalysed by caffeic acid 3-O-methyltransferase / acetylserotonin O-methyltransferase / flavone 3'-O-methyltransferase: 110020850, 110023022, 110023954, 110023969, 110026827, 110031091, 110034484, 110039323.
- Sinapate <=> Sinapoyl-CoA. ATP + Sinapate + CoA <=> AMP + Diphosphate + Sinapoyl-CoA (R02221, EC 6.2.1.12). Catalysed by 4-coumarate--CoA ligase: 110018262, 110020293, 110022678, 110026381, 110030661, 110035223, 110035411, 110038424.
- 5-Hydroxyferulic acid <=> 5-Hydroxyferuloyl-CoA. 5-Hydroxyferulic acid + CoA + ATP <=> 5-Hydroxyferuloyl-CoA + AMP + Diphosphate (R06583, EC 6.2.1.12). Catalysed by 4-coumarate--CoA ligase: 110018262, 110020293, 110022678, 110026381, 110030661, 110035223, 110035411, 110038424.
- 4-Coumaryl alcohol <=> p-Hydroxyphenyl lignin (R04007, EC 1.11.1.7). Catalysed by peroxidase: 110019475, 110020128, 110021580, 110023242, 110024446, 110024562, 110024722, 110026181, 110026826, 110027479, 110027623, 110028145, 110028309, 110028310, 110028373, 110028438, 110028595, 110028795, 110028801, 110028828, 110029306, 110029565, 110029660, 110029673, 110030330, 110031143, 110031148, 110032151, 110033467, 110033768, 110033925, 110034402, 110034831, 110035050, 110035860, 110036246, 110037439, 110037599, 110037642, 110037984, 110038216, 110038366, 110038367.
- 5-O-Caffeoylshikimic acid <=> Caffeate. 5-O-Caffeoylshikimic acid + H2O <=> Caffeate + Shikimate (R10701, EC 3.1.1.-). Catalysed by caffeoylshikimate esterase: 110018679, 110032551, 110032657, 110033602, 110034490, 110035553, 110036492.
- Coniferyl alcohol <=> Guaiacyl lignin (R02596, EC 1.11.1.7). Catalysed by peroxidase: 110019475, 110020128, 110021580, 110023242, 110024446, 110024562, 110024722, 110026181, 110026826, 110027479, 110027623, 110028145, 110028309, 110028310, 110028373, 110028438, 110028595, 110028795, 110028801, 110028828, 110029306, 110029565, 110029660, 110029673, 110030330, 110031143, 110031148, 110032151, 110033467, 110033768, 110033925, 110034402, 110034831, 110035050, 110035860, 110036246, 110037439, 110037599, 110037642, 110037984, 110038216, 110038366, 110038367.
- Sinapyl alcohol <=> Syringyl lignin (R03919, EC 1.11.1.7). Catalysed by peroxidase: 110019475, 110020128, 110021580, 110023242, 110024446, 110024562, 110024722, 110026181, 110026826, 110027479, 110027623, 110028145, 110028309, 110028310, 110028373, 110028438, 110028595, 110028795, 110028801, 110028828, 110029306, 110029565, 110029660, 110029673, 110030330, 110031143, 110031148, 110032151, 110033467, 110033768, 110033925, 110034402, 110034831, 110035050, 110035860, 110036246, 110037439, 110037599, 110037642, 110037984, 110038216, 110038366, 110038367.
- 2,3-Bisphospho-D-glycerate <=> 2-Phospho-D-glycerate. 2,3-Bisphospho-D-glycerate + H2O <=> 2-Phospho-D-glycerate + Orthophosphate (R09532, EC 3.1.3.80). Catalysed by multiple inositol-polyphosphate phosphatase / 2,3-bisphosphoglycerate 3-phosphatase: 110029458.
- D-Fructose 6-phosphate <=> D-Fructose 1,6-bisphosphate. Diphosphate + D-Fructose 6-phosphate <=> Orthophosphate + D-Fructose 1,6-bisphosphate (R00764, EC 2.7.1.90). Catalysed by diphosphate-dependent phosphofructokinase: 110027033, 110031632, 110036627, 110037096.
- D-Ribulose 5-phosphate <=> D-Ribulose. ATP + D-Ribulose <=> ADP + D-Ribulose 5-phosphate (R01526, EC 2.7.1.47). Catalysed by D-ribulokinase: 110032282; D-ribulokinase: 110033050.
- GTP <=> GMP. GTP + H2O <=> GMP + Diphosphate (R00426, EC 3.6.1.9). Catalysed by ectonucleotide pyrophosphatase/phosphodiesterase family member 1/3: 110026812.
- GMP <=> GDP. GDP + H2O <=> GMP + Orthophosphate (R00328, EC 3.6.1.5). Catalysed by apyrase: 110019482, 110028934, 110032940; apyrase: 110025448.
- GDP <=> GTP. GTP + H2O <=> GDP + Orthophosphate (R00335, EC 3.6.1.5). Catalysed by apyrase: 110019482, 110028934, 110032940; apyrase: 110025448.
- GTP <=> Guanosine 3'-diphosphate 5'-triphosphate. ATP + GTP <=> AMP + Guanosine 3'-diphosphate 5'-triphosphate (R00429, EC 2.7.6.5). Catalysed by GTP pyrophosphokinase: 110029415, 110030841, 110031102.
- GDP <=> GTP. GTP + Pyruvate <=> GDP + Phosphoenolpyruvate (R00430, EC 2.7.1.40). Catalysed by pyruvate kinase: 110021144, 110021809, 110022521, 110022612, 110022808, 110025343, 110026296, 110029100, 110031073, 110031466.
- GTP <=> 3',5'-Cyclic GMP. GTP <=> 3',5'-Cyclic GMP + Diphosphate (R00434, EC 4.6.1.2). Catalysed by phytosulfokine receptor 1: 110025278, 110029299; leucine-rich repeat receptor-like protein kinase PEPR: 110029851; guanylate cyclase: 110022552.
- Guanine <=> GMP. GMP + Diphosphate <=> Guanine + 5-Phospho-alpha-D-ribose 1-diphosphate (R01229, EC 2.4.2.8). Catalysed by hypoxanthine phosphoribosyltransferase: 110025606.
- Guanosine <=> Xanthosine. Guanosine + H2O <=> Xanthosine + Ammonia (R02145, EC 3.5.4.15). Catalysed by guanosine deaminase: 110031749.
- Xanthine <=> Xanthosine 5'-phosphate. Xanthosine 5'-phosphate + Diphosphate <=> Xanthine + 5-Phospho-alpha-D-ribose 1-diphosphate (R02142, EC 2.4.2.8). Catalysed by hypoxanthine phosphoribosyltransferase: 110025606.
- Xanthosine 5'-phosphate <=> Xanthosine. Xanthosine 5'-phosphate + H2O <=> Xanthosine + Orthophosphate (R02719, EC 3.1.3.5). Catalysed by 5'/3'-nucleotidase: 110023382, 110028737.
- 1,7-Dimethylxanthine <=> 1,7-Dimethyluric acid. 1,7-Dimethylxanthine + Oxygen + H2O <=> 1,7-Dimethyluric acid + Hydrogen peroxide (R07977, EC 1.17.3.2). Catalysed by xanthine dehydrogenase/oxidase: 110018507.
- dGTP <=> dGMP. dGTP + H2O <=> dGMP + Diphosphate (R01855, EC 3.6.1.-). Catalysed by XTP/dITP diphosphohydrolase: 110036787.
- Deoxyguanosine <=> dGMP. dGMP + H2O <=> Deoxyguanosine + Orthophosphate (R01968, EC 3.1.3.5, 3.1.3.89). Catalysed by 5'/3'-nucleotidase: 110023382, 110028737; 5'-deoxynucleotidase: 110026620, 110033952.
- Dihydrofolate <=> Folate. Dihydrofolate + NAD+ <=> Folate + NADH + H+ (R02235, EC 1.5.1.3). Catalysed by dihydrofolate reductase / thymidylate synthase: 110030414.
- Folate <=> Tetrahydrofolate. Tetrahydrofolate + 2 NAD+ <=> Folate + 2 NADH + 2 H+ (R00937, EC 1.5.1.3). Catalysed by dihydrofolate reductase / thymidylate synthase: 110030414.
- Tetrahydrofolate <=> 10-Formyltetrahydrofolate. 10-Formyltetrahydrofolate + H2O <=> Formate + Tetrahydrofolate (R00944, EC 3.5.1.10). Catalysed by formyltetrahydrofolate deformylase: 110028547, 110029377, 110031854.
- Folinic acid <=> 5,10-Methenyltetrahydrofolate. ATP + Folinic acid + H+ <=> ADP + Orthophosphate + 5,10-Methenyltetrahydrofolate (R02301, EC 6.3.3.2). Catalysed by 5-formyltetrahydrofolate cyclo-ligase: 110020017, 110026165, 110037554.
- Tetrahydrofolate <=> 10-Formyltetrahydrofolate. L-Methionyl-tRNA + 10-Formyltetrahydrofolate <=> Tetrahydrofolate + N-Formylmethionyl-tRNA (R03940, EC 2.1.2.9). Catalysed by methionyl-tRNA formyltransferase: 110031201.
- Tetrahydrofolate <=> 5,10-Methenyltetrahydrofolate. 5'-Phosphoribosylglycinamide + 5,10-Methenyltetrahydrofolate + H2O <=> 5'-Phosphoribosyl-N-formylglycinamide + Tetrahydrofolate (R04326, EC 2.1.2.2). Catalysed by phosphoribosylglycinamide formyltransferase: 110018800.
- Folate <=> Tetrahydrofolate. Tetrahydrofolate + 2 NADP+ <=> Folate + 2 NADPH + 2 H+ (R00940, EC 1.5.1.3). Catalysed by dihydrofolate reductase / thymidylate synthase: 110030414.
- Dihydrofolate <=> Folate. Dihydrofolate + NADP+ <=> Folate + NADPH + H+ (R02236, EC 1.5.1.3). Catalysed by dihydrofolate reductase / thymidylate synthase: 110030414.
- Methanethiol <=> Hydrogen sulfide. Methanethiol + Oxygen + H2O <=> Hydrogen sulfide + Formaldehyde + Hydrogen peroxide (R01851, EC 1.8.3.4). Catalysed by methanethiol oxidase: 110017982, 110032770.
- Thiosulfate <=> Sulfite. Thiosulfate + Cyanide ion <=> Sulfite + Thiocyanate (R01931, EC 2.8.1.1). Catalysed by thiosulfate/3-mercaptopyruvate sulfurtransferase: 110022179.

Name of this pathway: Metabolic pathways - Phalaenopsis equestris
KEGG pathway peq01100
